One subsystem of AGORA2 Escherichia coli p0305293 3, a genome-scale metabolic model of Escherichia coli p0305293 3, version 2.01: 17 reactions and 9 genes.

1. 8-amino-7-oxononanoate synthase, EC 2.3.1.47
   L-alanine + H+ + Pimeloyl-CoA <-> 8-Amino-7-oxononanoate + CO2 + CoA  (cytosol)

2. adenosylmethionine-8-amino-7-oxononanoate transaminase, EC 2.6.1.62
   8-Amino-7-oxononanoate + S-Adenosyl-L-methionine <-> S-Adenosyl-4-methylthio-2-oxobutanoate + 7,8-Diaminononanoate  (cytosol)
   Genes: 1116091.3.1181.peg

3. dethiobiotin synthase, EC 6.3.3.3
   ATP + CO2 + 7,8-Diaminononanoate -> ADP + Dethiobiotin + 3 H+ + phosphate  (cytosol)
   Genes: 1116091.3.1185.peg or 1116091.3.2135.peg

4. Biotin synthase, EC 2.8.1.6
   S-Adenosyl-L-methionine + Dethiobiotin + Sulfur -> Biotin + 5-Deoxyadenosine + H+ + L-methionine  (cytosol)
   Genes: 1116091.3.1182.peg

5. Biotin sulfoxide reductase, EC 1.-.-.-
   d-biotin d-sulfoxide + H+ + NADH -> Biotin + H2O + NAD+  (cytosol)
   Genes: ECP03052933_RS21150

6. Biotin sulfoxide reductase, EC 1.-.-.-
   d-biotin d-sulfoxide + H+ + NADPH -> Biotin + H2O + NADP+  (cytosol)
   Genes: ECP03052933_RS21150

7. biotin-carboxyl-carrier-protein:carbon-dioxide ligase (ADP-forming)
   Holocarboxylase (biotin covalent bound to Lys residue of apoC) + ATP + Bicarbonate -> ADP + Carboxybiotin-carboxyl-carrier protein + H+ + phosphate  (cytosol)
   Genes: ECP03052933_RS19990 and ECP03052933_RS19995 and unknown gene and ECP03052933_RS02980

8. Malonyl-CoA methyltransferase BioC, EC 2.1.1.197
   S-Adenosyl-L-methionine + Malonyl-CoA -> S-Adenosyl-L-homocysteine + Malonyl-CoA methyl ester  (cytosol)

9. Malonyl-CoA condensation catalyzed by FabH
   H+ + Malonyl-[acyl-carrier protein] + Malonyl-CoA methyl ester -> 3-ketoglutaryl-ACP methyl ester + CO2 + CoA  (cytosol)

10. 3-ketoacyl-ACP-reductase (FabG)
   3-ketoglutaryl-ACP methyl ester + H+ + NADPH -> 3-hydroxyglutaryl-ACP methyl ester + NADP+  (cytosol)

11. 3-hydroxyacyl-ACP-dehydratase (FabZ)
   3-hydroxyglutaryl-ACP methyl ester -> Enoylglutaryl-ACP methyl ester + H2O  (cytosol)

12. Enoyl-ACP-reductase (FabI)
   Enoylglutaryl-ACP methyl ester + H+ + NADPH -> Glutaryl-ACP methyl ester + NADP+  (cytosol)

13. Glutaryl-ACP condensation catalyzed by FabB or FabF
   Glutaryl-ACP methyl ester + H+ + Malonyl-[acyl-carrier protein] -> 3-ketopimeloyl-ACP methyl ester + acyl carrier protein + CO2  (cytosol)

14. 3-ketoacyl-ACP-reductase (FabG)
   3-ketopimeloyl-ACP methyl ester + H+ + NADPH -> 3-hydroxypimeloyl-ACP methyl ester + NADP+  (cytosol)

15. 3-hydroxyacyl-ACP-dehydratase (FabZ)
   3-hydroxypimeloyl-ACP methyl ester -> Enoylpimeloyl-ACP methyl ester + H2O  (cytosol)

16. Enoyl-ACP-reductase (FabI)
   Enoylpimeloyl-ACP methyl ester + H+ + NADPH -> NADP+ + Pimeloyl-ACP methyl ester  (cytosol)

17. Cleavage of ester from pimeloyl-ACP methyl ester (BioH), EC 3.1.1.85
   H2O + Pimeloyl-ACP methyl ester -> H+ + methanol + Pimeloyl-ACP  (cytosol)
   Genes: 1116091.3.4063_4.peg

Subsystem: Biotin metabolism